Aminobenzoate degradation - Methanosarcina barkeri 3
KEGG pathway mbak00627
Organism: Methanosarcina barkeri 3 (Prokaryotes > Archaea > Methanobacteriota > Methanosarcina)
Projected from a reference pathway through KEGG orthologs, so not all of it need apply to this organism.
Class: Metabolism > Xenobiotics biodegradation and metabolism

Reactions
Benzoyl phosphate => Benzoate. Benzoyl phosphate + H2O <=> Benzoate + Orthophosphate (R01421, EC 3.6.1.7). Catalysed by acylphosphatase: MSBR3_0398.
Phenol => 4-Hydroxybenzoate. 4-Hydroxybenzoate <=> Phenol + CO2 (R01238, EC 4.1.1.61). Catalysed by flavin prenyltransferase: MSBR3_1913.
